BC05_53 (blhansen/GEM_method_review), a genome-scale metabolic model of an organism or community that the file does not name: subsystems with one or two reactions
The model file names no subsystems; reactions are grouped by the subsystem or pathway that their identifiers have in BiGG, VMH, KEGG or MetaCyc, so a group may be only a fragment of its pathway.

Membrane Lipid Metabolism
- acetyl-CoA(4-) + ATP(4-) + hydrogencarbonate → ADP(3-) + H+ + malonyl-CoA(5-) + phosphate in the cytoplasm. acetyl-CoA carboxylase (EC 6.4.1.2), encoded by HGNC:84 or HGNC:84 or (HGNC:84 and HGNC:85) or (HGNC:84 and HGNC:85) or HGNC:84 or (HGNC:85 and HGNC:84) or (HGNC:84 and HGNC:85) or HGNC:84 or (HGNC:84 and HGNC:85) or HGNC:84.

Murein Recycling
- aldehydo-N-acetyl-D-glucosamine + ATP(4-) → N-acetyl-D-glucosamine 6-phosphate(2-) + ADP(3-) + H+ in the cytoplasm. N-acetylglucosamine kinase (EC 2.7.1.59), encoded by HGNC:17174.

Aminosugars metabolism
- N-acetyl-D-glucosamine 6-phosphate(2-) ⇌ 2-acetamido-2-deoxy-D-glucopyranose 1-phosphate in the cytoplasm. phosphoacetylglucosamine mutase (EC 5.4.2.3), encoded by HGNC:8907.

Butanoate metabolism
- butyryl-CoA(4-) + FAD → crotonoyl-CoA(4-) + FADH2(2-) in the mitochondrion. acyl-CoA dehydrogenase (butanoyl-CoA), mitochondrial (EC 1.3.3.6, 1.3.8.1, 1.3.8.7), encoded by HGNC:21497 or HGNC:21597 or HGNC:30211 or HGNC:87 or HGNC:89 or HGNC:90 or HGNC:91.

Vitamin B2 metabolism
- FMN(3-) + H2O → phosphate + riboflavin in the cytoplasm. acid phosphatase (FMN), encoded by HGNC:122 or HGNC:124 or HGNC:125 or HGNC:29609.

Purine metabolism
- AMP(2-) + ATP(4-) ⇌ 2 ADP(3-) in the mitochondrion. adenylate kinase, mitochondrial (EC 2.7.4.3), encoded by HGNC:362 or HGNC:363.

Alanine and Aspartate Metabolism
- L-alanine ⇌ D-alanine in the cytoplasm. alanine racemase (EC 5.1.1.1), no gene assigned.
- 2-oxoglutarate(2-) + L-alanine ⇌ L-glutamate(1-) + pyruvate in the cytoplasm. L-alanine transaminase (EC 2.6.1.2), encoded by HGNC:18062 or HGNC:4552.

Methylglyoxal Metabolism
- H+ + methylglyoxal + NADPH(4-) → hydroxyacetone + NADP(3-) in the cytoplasm. aldose reductase (methylglyoxal) (EC 1.1.1, 1.1.1.-), encoded by HGNC:380 or HGNC:381 or HGNC:389.

R Group Synthesis
- FADH2(2-) [mitochondrion] + 4 H+ [mitochondrion] + (E)-hexadec-2-enoyl-CoA(4-) [cytoplasm] → fatty acyl-CoA [cytoplasm] + FAD [mitochondrion]. R group artificial flux (C16:1), no gene assigned.
- fatty acyl-CoA ⇌ 4 H+ + palmitoyl-CoA(4-) in the cytoplasm. R group to palmitate conversion, no gene assigned.

Tyrosine, Tryptophan, and Phenylalanine Metabolism
- 2 hydrogen peroxide → 2 H2O + dioxygen in the peroxisome. catalase A, peroxisomal (EC 1.11.1.21, 1.11.1.6), encoded by HGNC:1516.

Nucleotide Metabolism
- ATP(4-) + ammonium + UTP(4-) → ADP(3-) + CTP(4-) + 2 H+ + phosphate in the cytoplasm. CTP synthase (NH3) (EC 6.3.4.2), encoded by HGNC:2519 or HGNC:2520.

D-Alanine metabolism
- D-alanine [cytoplasm] → D-alanine [peroxisome]. D-Alanine transport to perixosome, no gene assigned.
- D-alanine + H2O + dioxygen → hydrogen peroxide + ammonium + pyruvate in the peroxisome. D-Alanine Oxidase (x) (EC 1.4.3.19, 1.4.3.3), encoded by HGNC:2671.

Riboflavin metabolism
- FAD + H2O → AMP(2-) + FMN(3-) + 2 H+ in the cytoplasm. FAD diphosphatase (EC 3.6.1.18, 3.6.1.9), encoded by HGNC:3356 or HGNC:3358.

Fatty acid oxidation, peroxisome
- icosanoyl-CoA + coenzyme A(4-) + H2O + NAD(1-) + dioxygen → acetyl-CoA(4-) + hydrogen peroxide + H+ + NADH(2-) + stearoyl-CoA(4-) in the peroxisome. Beta oxidation of long chain fatty acid, encoded by (HGNC:10606 and HGNC:119 and (HGNC:3247 or HGNC:5213)) or (HGNC:119 and (HGNC:3247 or HGNC:5213) and HGNC:82).
- coenzyme A(4-) + H2O + NAD(1-) + dioxygen + stearoyl-CoA(4-) → acetyl-CoA(4-) + hydrogen peroxide + H+ + NADH(2-) + palmitoyl-CoA(4-) in the peroxisome. Beta oxidation of long chain fatty acid, encoded by (HGNC:10606 and HGNC:119 and (HGNC:3247 or HGNC:5213)) or (HGNC:119 and (HGNC:3247 or HGNC:5213) and HGNC:82).

Urea cycle/amino group metabolism
- 2-oxoglutarate(2-) + ornithine ⇌ L-glutamic 5-semialdehyde + L-glutamate(1-) in the mitochondrion. ornithine transaminase reversible (m) (EC 2.6.1.13), encoded by HGNC:8091.

Tyr, Phe, Trp Biosynthesis
- dioxygen + L-phenylalanine + 5,6,7,8-tetrahydrobiopterin → 4a-hydroxytetrahydrobiopterin + L-tyrosine in the cytoplasm. L-Phenylalanine,tetrahydrobiopterin:oxygen oxidoreductase (4-hydroxylating), encoded by HGNC:8582.

Anaplerotic Reactions
- H2O + diphosphate(3-) → H+ + 2 phosphate in the cytoplasm. inorganic diphosphatase (EC 3.6.1.1), encoded by HGNC:30042 or HGNC:9226.

Tetrahydrobiopterin
- 4a-hydroxytetrahydrobiopterin → 6,7-dihydrobiopterin + H2O in the cytoplasm. Tetrahydrobiopterin-4a-carbinolamine dehydratase, encoded by HGNC:8646.

Purine catabolism
- H2O + diphosphate(3-) → H+ + 2 phosphate in the peroxisome. Pyrophosphate phosphohydrolase EC:3.6.1.1, encoded by HGNC:28883 or HGNC:30042 or HGNC:9226.

Nucleotide interconversion
- ATP(4-) + dAMP(2-) ⇌ ADP(3-) + dADP(3-) in the cytoplasm. ATP:AMP phosphotransferase Purine metabolism EC:2.7.4.11, encoded by HGNC:20091 or HGNC:361 or HGNC:362 or HGNC:363 or HGNC:365.

Arachidonic acid metabolism
- (5Z,9E,14Z)-(8xi,11R,12S)-11,12-epoxy-8-hydroxyicosa-5,9,14-trienoate + glutathionate(1-) ⇌ hepoxilin A3-C in the mitochondrion. RE3521, encoded by HGNC:16906 or HGNC:4643 or HGNC:7061.
- (5Z,9E,14Z)-(8xi,11R,12S)-11,12-epoxy-8-hydroxyicosa-5,9,14-trienoate + glutathionate(1-) ⇌ hepoxilin A3-C in the endoplasmic reticulum. RE3521, encoded by HGNC:7061 or HGNC:7063 or HGNC:7064.

Alternate Carbon and Nitrogen source, Dipeptide Metabolism
- glycylglycine + H2O ⇌ 2 glycine in the cytoplasm. hydrolysis of glycylycine for uptake, encoded by HGNC:20675 or HGNC:24437.

Porphyrin and chlorophyll metabolism
- 4 iron(2+) + 4 H+ + dioxygen → 4 iron(3+) + 2 H2O in the cytoplasm. ferroxidase (EC 1.16.3.1), encoded by HGNC:4866.

Transport, Glycosomal
- phosphate [cytoplasm] ⇌ phosphate [peroxisome]. Phosphate transporter, peroxisome, no gene assigned.

NAD Metabolism
- H+ [cytoplasm] + NADH(2-) [mitochondrion] + NADP(3-) [mitochondrion] → H+ [mitochondrion] + NAD(1-) [mitochondrion] + NADPH(4-) [mitochondrion]. NAD(P) transhydrogenase (EC 1.6.1.2, 1.6.1.5), encoded by HGNC:7863.

Secondary transporters
- L-aspartate(1-) [extracellular space] + sodium(1+) [extracellular space] → L-aspartate(1-) [cytoplasm] + sodium(1+) [cytoplasm]. Major Facilitator(MFS) TCDB:2.A.18.6.3, no gene assigned.
- sodium(1+) [extracellular space] + phosphate [extracellular space] → sodium(1+) [cytoplasm] + phosphate [cytoplasm]. Major Facilitator(MFS) TCDB:2.A.1.14.6, encoded by HGNC:10929.